Lactobacillus salivarius strain KLW007 (Tjmoutinho/Lactobacillus): Pyrimidine metabolism
Organism: Ligilactobacillus salivarius
39 reactions and 34 genes.
The model file names no subsystems; reactions are grouped by the subsystem or pathway that their identifiers have in BiGG, VMH, KEGG or MetaCyc, so a group may be only a fragment of its pathway.

reaction | equation | compartment | EC | gene rule | PMID
ATP:CMP phosphotransferase | ATP + CMP + H+ ⇌ ADP + CDP | cytosol | 2.7.4.14, 2.7.4.25 | 1624__SBML_DOTaSBML_DOT__peg_._1571 | -
2'-Deoxycytidine diphosphate:oxidized-thioredoxin 2'-oxidoreductase | CDP + trdrd → H2O + dCDP + trdox | cytosol | 1.17.4.1 | 1624__SBML_DOTaSBML_DOT__peg_._1690 and 1624__SBML_DOTaSBML_DOT__peg_._1691 and 1624__SBML_DOTaSBML_DOT__peg_._1692 | -
ATP:dCDP phosphotransferase | ATP + dCDP ⇌ ADP + dCTP | cytosol | 2.7.4.6 | 1624__SBML_DOTaSBML_DOT__peg_._601 | -
ATP:dCMP phosphotransferase | ATP + H+ + dCMP ⇌ ADP + dCDP | cytosol | 2.7.4.14, 2.7.4.25 | 1624__SBML_DOTaSBML_DOT__peg_._1571 | -
NADPH:oxidized-thioredoxin oxidoreductase | NADPH + H+ + trdox ⇌ NADP + trdrd | cytosol | 1.6.4.5, 1.8.1.9 | 1624__SBML_DOTaSBML_DOT__peg_._1841 | -
2'-Deoxyuridine 5'-triphosphate:oxydized-thioredoxin 2'-oxidoreductase | CTP + trdrd → H2O + dCTP + trdox | cytosol | 1.17.4.2 | 1624__SBML_DOTaSBML_DOT__peg_._281 | -
2'-Deoxyuridine 5'-triphosphate:oxydized-thioredoxin 2'-oxidoreductase | UTP + trdrd → H2O + dUTP + trdox | cytosol | 1.17.4.2 | 1624__SBML_DOTaSBML_DOT__peg_._281 | -
ATP:dUDP phosphotransferase | ATP + dUDP ⇌ ADP + dUTP | cytosol | 2.7.4.6 | 1624__SBML_DOTaSBML_DOT__peg_._601 | -
dUTP nucleotidohydrolase | H2O + dUTP → PPi + 2 H+ + dUMP | cytosol | 3.6.1.19, 3.6.1.23 | 1624__SBML_DOTaSBML_DOT__peg_._1709 | -
ATP:deoxyuridine 5'-phosphotransferase | ATP + Deoxyuridine ⇌ ADP + H+ + dUMP | cytosol | 2.7.1.21 | 1624__SBML_DOTaSBML_DOT__peg_._808 | -
ATP:dUMP phosphotransferase | ATP + H+ + dUMP ⇌ ADP + dUDP | cytosol | 2.7.4.4, 2.7.4.9 | 1624__SBML_DOTaSBML_DOT__peg_._519 | -
5,10-Methylenetetrahydrofolate:dUMP C-methyltransferase | 5-10-Methylenetetrahydrofolate + dUMP → dTMP + Dihydrofolate | cytosol | 2.1.1.45 | 1624__SBML_DOTaSBML_DOT__peg_._420 | -
ATP:thymidine 5'-phosphotransferase | ATP + Thymidine ⇌ ADP + H+ + dTMP | cytosol | 2.7.1.21 | 1624__SBML_DOTaSBML_DOT__peg_._808 | -
ATP:dTMP phosphotransferase | ATP + H+ + dTMP ⇌ ADP + dTDP | cytosol | 2.7.4.12, 2.7.4.13, 2.7.4.9 | 1624__SBML_DOTaSBML_DOT__peg_._1682 | -
ATP:dTDP phosphotransferase | ATP + dTDP ⇌ ADP + TTP | cytosol | 2.7.4.6 | 1624__SBML_DOTaSBML_DOT__peg_._601 | -
2'-Deoxyuridine 5'-diphosphate:oxidized-thioredoxin 2'-oxidoreductase | UDP + trdrd → H2O + dUDP + trdox | cytosol | 1.17.4.1 | 1624__SBML_DOTaSBML_DOT__peg_._1690 and 1624__SBML_DOTaSBML_DOT__peg_._1691 and 1624__SBML_DOTaSBML_DOT__peg_._1692 | -
ATP:CDP phosphotransferase | ATP + CDP ⇌ ADP + CTP | cytosol | 2.7.4.6 | 1624__SBML_DOTaSBML_DOT__peg_._601 | -
UTP:ammonia ligase(ADP-forming) | ATP + NH3 + UTP ⇌ ADP + Phosphate + CTP + 2 H+ | cytosol | 6.3.4.2 | 1624__SBML_DOTaSBML_DOT__peg_._1216 or (1624__SBML_DOTaSBML_DOT__peg_._1614 or 1624__SBML_DOTaSBML_DOT__peg_._531) | -
dCMP aminohydrolase | H2O + H+ + dCMP → NH3 + dUMP | cytosol | 3.5.4.12 | 1624__SBML_DOTaSBML_DOT__peg_._449 | -
Orotidine-5'-phosphate:diphosphate phospho-alpha-D-ribosyl-transferase | PRPP + Orotate → PPi + H+ + Orotidylic acid | cytosol | 2.4.2.10 | 1624__SBML_DOTaSBML_DOT__peg_._1108 or 1624__SBML_DOTaSBML_DOT__peg_._461 | -
orotidine-5'-phosphate carboxy-lyase (UMP-forming) | H+ + Orotidylic acid → CO2 + UMP | cytosol | 4.1.1.23 | 1624__SBML_DOTaSBML_DOT__peg_._1109 | -
GTP:uridine 5'-phosphotransferase | GTP + Uridine ⇌ GDP + H+ + UMP | cytosol | 2.7.1.48 | 1624__SBML_DOTaSBML_DOT__peg_._1125 | -
ATP:UMP phosphotransferase | ATP + H+ + UMP ⇌ ADP + UDP | cytosol | 2.7.4.14, 2.7.4.22, 2.7.4.4 | 1624__SBML_DOTaSBML_DOT__peg_._378 or 1624__SBML_DOTaSBML_DOT__peg_._519 | -
ATP:uridine 5'-phosphotransferase | ATP + Uridine ⇌ ADP + H+ + UMP | cytosol | 2.7.1.48 | 1624__SBML_DOTaSBML_DOT__peg_._1125 | -
ITP:uridine 5'-phosphotransferase | ITP + Uridine ⇌ H+ + IDP + UMP | cytosol | 2.7.1.48 | 1624__SBML_DOTaSBML_DOT__peg_._1125 | -
ITP:cytidine 5'-phosphotransferase | ITP + Cytidine ⇌ CMP + H+ + IDP | cytosol | 2.7.1.48 | 1624__SBML_DOTaSBML_DOT__peg_._1571 | -
(S)-Dihydroorotate amidohydrolase | H2O + S-Dihydroorotate ⇌ H+ + N-Carbamoyl-L-aspartate | cytosol | 3.5.2.3 | 1624__SBML_DOTaSBML_DOT__peg_._910 | -
GTP:cytidine 5'-phosphotransferase | GTP + Cytidine ⇌ GDP + CMP + H+ | cytosol | 2.7.1.-, 2.7.1.48 | 1624__SBML_DOTaSBML_DOT__peg_._1125 | -
hydrogen-carbonate:L-glutamine amido-ligase (ADP-forming, carbamate-phosphorylating) | H2O + 2 ATP + L-Glutamine + H2CO3 → 2 ADP + Phosphate + L-Glutamate + 2 H+ + Carbamoylphosphate | cytosol | 6.3.5.5 | (1624__SBML_DOTaSBML_DOT__peg_._1110 or 1624__SBML_DOTaSBML_DOT__peg_._912) and (1624__SBML_DOTaSBML_DOT__peg_._1111 or 1624__SBML_DOTaSBML_DOT__peg_._911) | -
Carbamoyl-phosphate:L-aspartate carbamoyltransferase | L-Aspartate + Carbamoylphosphate → Phosphate + H+ + N-Carbamoyl-L-aspartate | cytosol | 2.1.3.2 | 1624__SBML_DOTaSBML_DOT__peg_._909 | -
ATP:cytidine 5'-phosphotransferase | ATP + Cytidine ⇌ ADP + CMP + H+ | cytosol | 2.7.1.-, 2.7.1.213, 2.7.1.48 | 1624__SBML_DOTaSBML_DOT__peg_._1125 | -
Deoxycytidine aminohydrolase | H2O + H+ + Deoxycytidine → NH3 + Deoxyuridine | cytosol | 3.5.4.14, 3.5.4.5 | 1624__SBML_DOTaSBML_DOT__peg_._862 | -
Cytidine aminohydrolase | H2O + H+ + Cytidine → NH3 + Uridine | cytosol | 3.5.4.5 | 1624__SBML_DOTaSBML_DOT__peg_._862 | -
Uridine:phosphate alpha-D-ribosyltransferase | Phosphate + Uridine ⇌ Uracil + Ribose 1-phosphate | cytosol | 2.4.2.2, 2.4.2.3 | 1624__SBML_DOTaSBML_DOT__peg_._546 | -
uracil hydro-lyase (adding D-ribose 5-phosphate;pseudouridine-5'-phosphate-forming) | Uracil + ribose-5-phosphate → H2O + Pseudouridine 5'-phosphate | cytosol | 3.2.-.-, 4.2.1.70 | 1624__SBML_DOTaSBML_DOT__peg_._1114 and 1624__SBML_DOTaSBML_DOT__peg_._27 and 1624__SBML_DOTaSBML_DOT__peg_._974 | -
UMP:diphosphate phospho-alpha-D-ribosyltransferase | Uracil + PRPP → PPi + H+ + UMP | cytosol | 2.4.2.9 | 1624__SBML_DOTaSBML_DOT__peg_._1113 and 1624__SBML_DOTaSBML_DOT__peg_._804 | -
ATP:UDP phosphotransferase | ATP + UDP ⇌ ADP + UTP | cytosol | 2.7.4.6 | 1624__SBML_DOTaSBML_DOT__peg_._601 | -
UTP:L-glutamine amido-ligase (ADP-forming) | H2O + ATP + L-Glutamine + UTP → ADP + Phosphate + L-Glutamate + CTP + 2 H+ | cytosol | 6.3.4.2 | 1624__SBML_DOTaSBML_DOT__peg_._1216 or (1624__SBML_DOTaSBML_DOT__peg_._1614 or 1624__SBML_DOTaSBML_DOT__peg_._531) | -
UTP:cytidine 5'-phosphotransferase | UTP + Cytidine ⇌ UDP + CMP + H+ | cytosol | 2.7.1.48 | 1624__SBML_DOTaSBML_DOT__peg_._1125 | -